Pyruvate metabolism in an organism or community that the file does not name
Subsystem of GCF_001422545 (apachecolab/GEM-Generation-Pipeline), a genome-scale metabolic model of an organism or community that the file does not name. It holds 10 reactions and 7 genes.
The model file names no subsystems; reactions are grouped by the subsystem or pathway that their identifiers have in BiGG, VMH, KEGG or MetaCyc, so a group may be only a fragment of its pathway.

reaction | equation | compartment | EC | gene rule | PMID
AADb | Acetate + ATP <-> Acetyl-adenylate + Diphosphate | cytosol | - | WP_056848601.1 | -
AADa | Acetyl-adenylate + CoA <-> Acetyl-CoA + AMP | cytosol | - | WP_056848601.1 | -
PTAr: Phosphotransacetylase | Acetyl-CoA + Phosphate <-> Acetyl phosphate + CoA | cytosol | 2.3.1.8 | WP_056850169.1 | -
ACKr: Acetate kinase | Acetate + ATP <-> Acetyl phosphate + ADP | cytosol | 2.7.2.1, 2.7.2.15 | WP_056850170.1 | -
ACS: Acetyl-CoA synthetase | Acetate + ATP + CoA -> Acetyl-CoA + AMP + Diphosphate | cytosol | 6.2.1.1 | WP_056848601.1 | -
ALCD2ir: Alcohol dehydrogenase  reverse rxn  acetaldehyde   ethanol | Acetaldehyde + H+ + NADH <-> Ethanol + NAD+ | cytosol | 1.1.1.1, 1.1.1.71 | WP_056849053.1 | -
ALR3: Aldose reductase (acetol) | Acetol cytosol + H+ + NADPH -> (S)-Propane-1,2-diol + NADP+ | cytosol | - | - | -
DMALRED: (S)-Malate:(acceptor) oxidoreductase | FAD + L-Malate -> FADH2 + Oxaloacetate | cytosol | 1.1.5.4 | WP_056851951.1 | -
L_LACD: L LACD | 2 Ferricytochrome c C42H52FeN8O6S2 + L-Lactate -> 2 Ferrocytochrome c C42H53FeN8O6S2 + Pyruvate | cytosol | - | WP_056849202.1 | -
NAabcO: Sodium transport out via ABC system | ATP [cytosol] + H2O [cytosol] + Sodium [cytosol] -> ADP [cytosol] + H+ [cytosol] + Sodium [extracellular space] + Phosphate [cytosol] | several | 3.6.3.15, 3.6.3.7 | WP_056851366.1 | -